One subsystem of AGORA2 Bacteroides pyogenes JCM 6292, a genome-scale metabolic model of Bacteroides pyogenes JCM 6292, version 2.01: 68 reactions and 11 genes.

1. 14-methyl-hexa-decanoyl-ACP[acyl-carrier-protein] transferase, EC 2.3.1.180
   14-methyl-hexa-decanoyl-ACP + CoA <=> acyl carrier protein + fa12coa,Anteiso-C17:0 CoA Anteisoheptadecanoyl-CoA  (cytosol)
   Genes: JCM6292_RS11635

2. 2-methylbutanoyl-CoA[acyl-carrier-protein] transferase, EC 2.3.1.180
   2-methylbutanoyl-CoA(4-) + acyl carrier protein <=> 2-methylbutanoyl-ACP,2-methylbutyryl-ACP + CoA  (cytosol)
   Genes: JCM6292_RS11635

3. 12-methyl-tetra-decanoyl-ACP[acyl-carrier-protein] transferase, EC 2.3.1.180
   12-methyl-tetra-decanoyl-ACP + CoA <=> acyl carrier protein + fa4coa,Anteiso-C15:0 CoA Anteisopentadecanoyl-CoA  (cytosol)
   Genes: JCM6292_RS11635

4. 2-methylpropionyl-CoA[acyl-carrier-protein] transferase, EC 2.3.1.180
   acyl carrier protein + isobutyryl-CoA(4-) <=> 2-methylpropionyl-ACP,isobutyryl-ACP + CoA  (cytosol)
   Genes: JCM6292_RS11635

5. 14-methyl-pentadecanoyl-ACP[acyl-carrier-protein] transferase, EC 2.3.1.180
   14-methyl-pentadecanoyl-ACP + CoA <=> acyl carrier protein + fa6coa,Iso-C16:0 CoA Isohexadecanoyl-CoA  (cytosol)
   Genes: JCM6292_RS11635

6. 15-methyl-hexa-decanoyl-ACP[acyl-carrier-protein] transferase, EC 2.3.1.180
   15-methyl-hexa-decanoyl-ACP + CoA <=> acyl carrier protein + fa11coa, Iso-C17:0 CoA Isoheptadecanoyl-CoA  (cytosol)
   Genes: JCM6292_RS11635

7. 13-methyl-tetra-decanoyl-ACP[acyl-carrier-protein] transferase, EC 2.3.1.180
   13-methyl-tetra-decanoyl-ACP + CoA <=> acyl carrier protein + fa3coa,Iso-C15:0 CoA Isopentadecanoyl-CoA  (cytosol)
   Genes: JCM6292_RS11635

8. 12-methyl-tridecanoyl-ACP[acyl-carrier-protein] transferase, EC 2.3.1.180
   12-methyl-tridecanoyl-ACP + CoA <=> acyl carrier protein + fa1coa,Iso-C14:0 CoA Isotetradecanoyl-CoA  (cytosol)
   Genes: JCM6292_RS11635

9. 3-methylbutanoyl-CoA[acyl-carrier-protein] transferase, EC 2.3.1.180
   acyl carrier protein + Isovaleryl-CoA <=> 3-methylbutanoyl-ACP,isovaleryl-ACP + CoA  (cytosol)
   Genes: JCM6292_RS11635

10. hexadecanoyl-ACP[acyl-carrier-protein] transferase, EC 2.3.1.180
   CoA + Palmitoyl-ACP (n-C16:0ACP) <=> acyl carrier protein + Palmitoyl-CoA (n-C16:0CoA)  (cytosol)
   Genes: JCM6292_RS11635

11. stearyl-ACP[acyl-carrier-protein] transferase, EC 2.3.1.180
   CoA + Octadecanoyl-ACP (n-C18:0ACP) <=> acyl carrier protein + Stearoyl-CoA (n-C18:0CoA)  (cytosol)
   Genes: JCM6292_RS11635

12. tetradecanoyl-ACP[acyl-carrier-protein] transferase, EC 2.3.1.180
   CoA + Myristoyl-ACP (n-C14:0ACP) <=> acyl carrier protein + Tetradecanoyl-CoA (n-C14:0CoA)  (cytosol)
   Genes: JCM6292_RS11635

13. isoheptadecanoyl-1-acylglycerol-3-phosphate O-acyltransferase, EC 2.3.1.51
   1-isoheptadecanoyl-sn-glycerol 3-phosphate (15-methyl-hexadecanoyl, iso-C17) + fa11coa, Iso-C17:0 CoA Isoheptadecanoyl-CoA => CoA + 1,2-diisoheptadecanoyl-sn-glycerol 3-phosphate (15-methyl-hexadecanoyl, iso-C17)  (cytosol)

14. isoheptadecanoyl-phosphatidate cytidylyltransferase, EC 2.7.7.41
   CTP + H+ + 1,2-diisoheptadecanoyl-sn-glycerol 3-phosphate (15-methyl-hexadecanoyl, iso-C17) => CDP-1,2-diisoheptadecanoylglycerol (15-methyl-hexadecanoyl, iso-C17) + Diphosphate  (cytosol)

15. isoheptadecanoyl-CDPdiacylglycerolsn-glycerol-3-phosphate 3-phosphatidyltransferase, EC 2.7.8.5
   CDP-1,2-diisoheptadecanoylglycerol (15-methyl-hexadecanoyl, iso-C17) + Glycerol 3-phosphate => CMP + H+ + Phosphatidylglycerophosphate (15-methyl-hexadecanoyl, iso-C17)  (cytosol)

16. isoheptadecanoyl-Phosphatidylglycerophosphate phosphohydrolase, EC 3.1.3.27
   H2O + Phosphatidylglycerophosphate (15-methyl-hexadecanoyl, iso-C17) => Phosphatidylglycerol (15-methyl-hexadecanoyl, iso-C17) + phosphate  (cytosol)

17. isoheptadecanoyl-cardiolipin synthase, EC 2.7.8.-
   2 Phosphatidylglycerol (15-methyl-hexadecanoyl, iso-C17) <=> cardiolipin (15-methyl-hexadecanoyl, iso-C17) + Glycerol  (cytosol)
   Genes: JCM6292_RS05075 or JCM6292_RS13330

18. myristoyl-cardiolipin synthase, EC 2.7.8.-
   2 Phosphatidylglycerol (ditetradecanoyl, n-C14:0) <=> cardiolipin (tetratetradecanoyl, n-C14:0) + Glycerol  (cytosol)
   Genes: JCM6292_RS05075 or JCM6292_RS13330

19. palmitoyl-cardiolipin synthase, EC 2.7.8.-
   2 Phosphatidylglycerol (dihexadecanoyl, n-C16:0) <=> cardiolipin (tetrahexadecanoyl, n-C16:0) + Glycerol  (cytosol)
   Genes: JCM6292_RS05075 or JCM6292_RS13330

20. stearoyl-cardiolipin synthase, EC 2.7.8.-
   2 Phosphatidylglycerol (dioctadecanoyl, n-C18:0) <=> cardiolipin (tetraoctadecanoyl, n-C18:0) + Glycerol  (cytosol)
   Genes: JCM6292_RS05075 or JCM6292_RS13330

21. anteisopentadecanoyl-cardiolipin synthase, EC 2.7.8.-
   2 Phosphatidylglycerol (12-methyl-tetradecanoyl, anteiso-C15) <=> cardiolipin (12-methyl-tetradecanoyl, anteiso-C15) + Glycerol  (cytosol)
   Genes: JCM6292_RS13330 or JCM6292_RS05075

22. anteisoheptadecanoyl-cardiolipin synthase, EC 2.7.8.-
   2 Phosphatidylglycerol (14-methyl-hexadecanoyl, anteiso-C17) <=> cardiolipin (14-methyl-hexadecanoyl, anteiso-C17) + Glycerol  (cytosol)
   Genes: JCM6292_RS13330 or JCM6292_RS05075

23. isotetradecanoyl-cardiolipin synthase, EC 2.7.8.-
   2 Phosphatidylglycerol (12-methyltridecanoyl, iso-C14) <=> cardiolipin (12-methyl-tridecanoyl, iso-C14) + Glycerol  (cytosol)
   Genes: JCM6292_RS13330 or JCM6292_RS05075

24. isopentadecanoyl-cardiolipin synthase, EC 2.7.8.-
   2 Phosphatidylglycerol (13-methyltetradecanoyl, iso-C15) <=> cardiolipin (13-methyl-tetradecanoyl, iso-C15) + Glycerol  (cytosol)
   Genes: JCM6292_RS13330 or JCM6292_RS05075

25. isohexadecanoyl-cardiolipin synthase, EC 2.7.8.-
   2 Phosphatidylglycerol (14-methylpentadecanoyl, iso-C16) <=> cardiolipin (14-methyl-pentadecanoyl, iso-C16) + Glycerol  (cytosol)
   Genes: JCM6292_RS13330 or JCM6292_RS05075

26. Glycerol Kinase, EC 2.7.1.30
   ATP + Glycerol => ADP + Glycerol 3-phosphate + H+  (cytosol)
   Genes: JCM6292_RS11755

27. anteisoheptadecanoyl-glycerol-3-phosphate O-acyltransferase, EC 2.3.1.15
   fa12coa,Anteiso-C17:0 CoA Anteisoheptadecanoyl-CoA + Glycerol 3-phosphate => 1-anteisoheptadecanoyl-sn-glycerol 3-phosphate (14-methyl-hexadecanoyl, anteiso-C17) + CoA  (cytosol)

28. anteisoheptadecanoyl-1-acylglycerol-3-phosphate O-acyltransferase, EC 2.3.1.51
   1-anteisoheptadecanoyl-sn-glycerol 3-phosphate (14-methyl-hexadecanoyl, anteiso-C17) + fa12coa,Anteiso-C17:0 CoA Anteisoheptadecanoyl-CoA => CoA + 1,2-dianteisoheptadecanoyl-sn-glycerol 3-phosphate (14-methyl-hexadecanoyl, anteiso-C17)  (cytosol)

29. anteisoheptadecanoyl-phosphatidate cytidylyltransferase, EC 2.7.7.41
   CTP + H+ + 1,2-dianteisoheptadecanoyl-sn-glycerol 3-phosphate (14-methyl-hexadecanoyl, anteiso-C17) => CDP-1,2-dianteisoheptadecanoylglycerol (14-methyl-hexadecanoyl, anteiso-C17) + Diphosphate  (cytosol)

30. anteisoheptadecanoyl-CDPdiacylglycerolsn-glycerol-3-phosphate 3-phosphatidyltransferase, EC 2.7.8.5
   CDP-1,2-dianteisoheptadecanoylglycerol (14-methyl-hexadecanoyl, anteiso-C17) + Glycerol 3-phosphate => CMP + H+ + Phosphatidylglycerophosphate (14-methyl-hexadecanoyl, anteiso-C17)  (cytosol)

31. anteisoheptadecanoyl-Phosphatidylglycerophosphate phosphohydrolase, EC 3.1.3.27
   H2O + Phosphatidylglycerophosphate (14-methyl-hexadecanoyl, anteiso-C17) => Phosphatidylglycerol (14-methyl-hexadecanoyl, anteiso-C17) + phosphate  (cytosol)

32. anteisoheptadecanoyl-CDPdiacylglycerol-serine O-phosphatidyltransferase, EC 2.7.8.8
   CDP-1,2-dianteisoheptadecanoylglycerol (14-methyl-hexadecanoyl, anteiso-C17) + L-serine => CMP + H+ + Phosphatidylserine (14-methyl-hexadecanoyl, anteiso-C17)  (cytosol)
   Genes: JCM6292_RS10360

33. anteisoheptadecanoyl-phosphatidylserine decarboxylase, EC 4.1.1.65
   H+ + Phosphatidylserine (14-methyl-hexadecanoyl, anteiso-C17) => CO2 + Phosphatidylethanolamine (14-methyl-hexadecanoyl, anteiso-C17)  (cytosol)
   Genes: JCM6292_RS10365

34. isoheptadecanoyl-glycerol-3-phosphate O-acyltransferase, EC 2.3.1.15
   Glycerol 3-phosphate + fa11coa, Iso-C17:0 CoA Isoheptadecanoyl-CoA => 1-isoheptadecanoyl-sn-glycerol 3-phosphate (15-methyl-hexadecanoyl, iso-C17) + CoA  (cytosol)

35. Glycerol-3-Phosphate Dehydrogenase (NAD), EC 1.1.1.94
   Glycerol 3-phosphate + NAD+ <=> Dihydroxyacetone phosphate + H+ + NADH  (cytosol)
   Genes: JCM6292_RS04755

36. Alkaline Phosphatase, EC 3.1.3.1
   Dihydroxyacetone phosphate + H2O => glycerone + phosphate  (cytosol)
   Genes: JCM6292_RS13705 or JCM6292_RS11840 or JCM6292_RS12250

37. glycerol-3-phosphate dehydrogenase (NADP), EC 1.1.1.94
   Glycerol 3-phosphate + NADP+ => Dihydroxyacetone phosphate + H+ + NADPH  (cytosol)
   Genes: JCM6292_RS04755

38. Phosphatidylglycerol synthase (n-C18:0), EC 2.7.8.5
   CDP-1,2-dioctadecanoylglycerol + Glycerol 3-phosphate => CMP + H+ + Phosphatidylglycerophosphate (dioctadecanoyl, n-C18:0)  (cytosol)

39. phosphatidylglycerol phosphate phosphatase (n-C18:0), EC 3.1.3.27
   H2O + Phosphatidylglycerophosphate (dioctadecanoyl, n-C18:0) => Phosphatidylglycerol (dioctadecanoyl, n-C18:0) + phosphate  (cytosol)

40. isoheptadecanoyl-CDPdiacylglycerol-serine O-phosphatidyltransferase, EC 2.7.8.8
   CDP-1,2-diisoheptadecanoylglycerol (15-methyl-hexadecanoyl, iso-C17) + L-serine => CMP + H+ + Phosphatidylserine (15-methyl-hexadecanoyl, iso-C17)  (cytosol)
   Genes: JCM6292_RS10360

41. isoheptadecanoyl-phosphatidylserine decarboxylase, EC 4.1.1.65
   H+ + Phosphatidylserine (15-methyl-hexadecanoyl, iso-C17) => CO2 + Phosphatidylethanolamine (15-methyl-hexadecanoyl, iso-C17)  (cytosol)
   Genes: JCM6292_RS10365

42. diacylglycerol kinase (n-C18:0), EC 2.7.1.107
   1,2-Diacyl-sn-glycerol (dioctadecanoyl, n-C18:0) + ATP => ADP + H+ + 1,2-dioctadecanoyl-sn-glycerol 3-phosphate  (cytosol)

43. CDP-diacylglycerol synthetase (n-C18:0), EC 2.7.7.41
   CTP + H+ + 1,2-dioctadecanoyl-sn-glycerol 3-phosphate => CDP-1,2-dioctadecanoylglycerol + Diphosphate  (cytosol)

44. Phosphatidylserine syntase (n-C18:0), EC 2.7.8.8
   CDP-1,2-dioctadecanoylglycerol + L-serine => CMP + H+ + phosphatidylserine (dioctadecanoyl, n-C18:0)  (cytosol)
   Genes: JCM6292_RS10360

45. Phosphatidylserine decarboxylase (n-C18:0), EC 4.1.1.65
   H+ + phosphatidylserine (dioctadecanoyl, n-C18:0) => CO2 + phosphatidylethanolamine (dioctadecanoyl, n-C18:0)  (cytosol)
   Genes: JCM6292_RS10365

46. Glycerophosphodiester Phosphodiesterase (Glycerophosphocholine), EC 3.1.4.2, 3.1.4.46
   sn-Glycero-3-phosphocholine + H2O => Choline + Glycerol 3-phosphate + H+  (cytosol)
   Genes: JCM6292_RS08170

47. Glycerophosphodiester phosphodiesterase (Glycerophosphoethanolamine), EC 3.1.4.46
   sn-Glycero-3-phosphoethanolamine + H2O => Ethanolamine + Glycerol 3-phosphate + H+  (cytosol)
   Genes: JCM6292_RS08170

48. Glycerophosphodiester phosphodiesterase (Glycerophosphoglycerol), EC 3.1.4.46
   Glycerophosphoglycerol + H2O => Glycerol 3-phosphate + Glycerol + H+  (cytosol)
   Genes: JCM6292_RS08170

49. Phosphatidylserine syntase (n-C12:0), EC 2.7.8.8
   CDP-1,2-didodecanoylglycerol + L-serine => CMP + H+ + phosphatidylserine (didodecanoyl, n-C12:0)  (cytosol)
   Genes: JCM6292_RS10360

50. Phosphatidylserine decarboxylase (n-C12:0), EC 4.1.1.65
   H+ + phosphatidylserine (didodecanoyl, n-C12:0) => CO2 + phosphatidylethanolamine (didodecanoyl, n-C12:0)  (cytosol)
   Genes: JCM6292_RS10365

51. Phosphatidylserine syntase (n-C14:0), EC 2.7.8.8
   CDP-1,2-ditetradecanoylglycerol + L-serine => CMP + H+ + phosphatidylserine (ditetradecanoyl, n-C14:0)  (cytosol)
   Genes: JCM6292_RS10360

52. Phosphatidylserine decarboxylase (n-C14:0), EC 4.1.1.65
   H+ + phosphatidylserine (ditetradecanoyl, n-C14:0) => CO2 + phosphatidylethanolamine (ditetradecanoyl, n-C14:0)  (cytosol)
   Genes: JCM6292_RS10365

53. Phosphatidylserine syntase (n-C14:1), EC 2.7.8.8
   CDP-1,2-ditetradec-7-enoylglycerol + L-serine => CMP + H+ + phosphatidylserine (ditetradec-7-enoyl, n-C14:1)  (cytosol)
   Genes: JCM6292_RS10360

54. Phosphatidylserine decarboxylase (n-C14:1), EC 4.1.1.65
   H+ + phosphatidylserine (ditetradec-7-enoyl, n-C14:1) => CO2 + phosphatidylethanolamine (ditetradec-7-enoyl, n-C14:1)  (cytosol)
   Genes: JCM6292_RS10365

55. Phosphatidylserine syntase (n-C16:0), EC 2.7.8.8
   CDP-1,2-dihexadecanoylglycerol + L-serine => CMP + H+ + phosphatidylserine (dihexadecanoyl, n-C16:0)  (cytosol)
   Genes: JCM6292_RS10360

56. Phosphatidylserine decarboxylase (n-C16:0), EC 4.1.1.65
   H+ + phosphatidylserine (dihexadecanoyl, n-C16:0) => CO2 + phosphatidylethanolamine (dihexadecanoyl, n-C16:0)  (cytosol)
   Genes: JCM6292_RS10365

57. Phosphatidylserine syntase (n-C16:1), EC 2.7.8.8
   CDP-1,2-dihexadec-9-enoylglycerol + L-serine => CMP + H+ + phosphatidylserine (dihexadec-9-enoyl, n-C16:1)  (cytosol)
   Genes: JCM6292_RS10360

58. Phosphatidylserine decarboxylase (n-C16:1), EC 4.1.1.65
   H+ + phosphatidylserine (dihexadec-9-enoyl, n-C16:1) => CO2 + phosphatidylethanolamine (dihexadec-9enoyl, n-C16:1)  (cytosol)
   Genes: JCM6292_RS10365

59. Phosphatidylserine syntase (n-C18:1), EC 2.7.8.8
   CDP-1,2-dioctadec-11-enoylglycerol + L-serine => CMP + H+ + phosphatidylserine (dioctadec-11-enoyl, n-C18:1)  (cytosol)
   Genes: JCM6292_RS10360

60. Phosphatidylserine decarboxylase (n-C18:1), EC 4.1.1.65
   H+ + phosphatidylserine (dioctadec-11-enoyl, n-C18:1) => CO2 + phosphatidylethanolamine (dioctadec-11-enoyl, n-C18:1)  (cytosol)
   Genes: JCM6292_RS10365

61. anteisopentadecanoyl-CDPdiacylglycerol-serine O-phosphatidyltransferase, EC 2.7.8.8
   CDP-1,2-dianteisopentadecanoylglycerol (12-methyl-tetradecanoyl, anteiso-C15) + L-serine => CMP + H+ + Phosphatidylserine (12-methyl-tetradecanoyl, anteiso-C15)  (cytosol)
   Genes: JCM6292_RS10360

62. anteisopentadecanoyl-phosphatidylserine decarboxylase, EC 4.1.1.65
   H+ + Phosphatidylserine (12-methyl-tetradecanoyl, anteiso-C15) => CO2 + Phosphatidylethanolamine (12-methyl-tetradecanoyl, anteiso-C15)  (cytosol)
   Genes: JCM6292_RS10365

63. isotetradecanoyl-CDPdiacylglycerol-serine O-phosphatidyltransferase, EC 2.7.8.8
   CDP-1,2-diisotetradecanoylglycerol (12-methyl-tridecanoyl, iso-C14) + L-serine => CMP + H+ + Phosphatidylserine (12-methyl-tridecanoyl, iso-C14)  (cytosol)
   Genes: JCM6292_RS10360

64. isotetradecanoyl-phosphatidylserine decarboxylase, EC 4.1.1.65
   H+ + Phosphatidylserine (12-methyl-tridecanoyl, iso-C14) => CO2 + Phosphatidylethanolamine (12-methyl-tridecanoyl, iso-C14)  (cytosol)
   Genes: JCM6292_RS10365

65. isopentadecanoyl-CDPdiacylglycerol-serine O-phosphatidyltransferase, EC 2.7.8.8
   CDP-1,2-diisopentadecanoylglycerol (13-methyl-tetradecanoyl, iso-C15) + L-serine => CMP + H+ + Phosphatidylserine (13-methyl-tetradecanoyl, iso-C15)  (cytosol)
   Genes: JCM6292_RS10360

66. isopentadecanoyl-phosphatidylserine decarboxylase, EC 4.1.1.65
   H+ + Phosphatidylserine (13-methyl-tetradecanoyl, iso-C15) => CO2 + Phosphatidylethanolamine (13-methyl-tetradecanoyl, iso-C15)  (cytosol)
   Genes: JCM6292_RS10365

67. isohexadecanoyl-CDPdiacylglycerol-serine O-phosphatidyltransferase, EC 2.7.8.8
   CDP-1,2-diisohexadecanoylglycerol (14-methyl-pentadecanoyl, iso-C16) + L-serine => CMP + H+ + Phosphatidylserine (14-methyl-pentadecanoyl, iso-C16)  (cytosol)
   Genes: JCM6292_RS10360

68. isohexadecanoyl-phosphatidylserine decarboxylase, EC 4.1.1.65
   H+ + Phosphatidylserine (14-methyl-pentadecanoyl, iso-C16) => CO2 + Phosphatidylethanolamine (14-methyl-pentadecanoyl, iso-C16)  (cytosol)
   Genes: JCM6292_RS10365

Subsystem: Glycerophospholipid metabolism